Organism: Rattus norvegicus
Category: Metabolic

## Reactions and transport
1. NADH + Dihydroxyacetone phosphate + Hydrogen Ion => NAD + Glycerol 3-phosphate; catalyst: Glycerol-3-phosphate dehydrogenase [NAD(+)], cytoplasmic (Gpd1l)
2. Isoheneicosanoyl-CoA + Glycerol 3-phosphate => Coenzyme A + LPA(i-21:0/0:0); catalyst: Glycerol-3-phosphate acyltransferase 2, mitochondrial (Gpat2)
3. Transport: LPA(i-21:0/0:0) [Mitochondrial Outer Membrane] => LPA(i-21:0/0:0) [Endoplasmic Reticulum Membrane]
4. Isododecanoyl-CoA + LPA(i-21:0/0:0) => Coenzyme A + PA(i-21:0/i-12:0); catalyst: 1-acylglycerol-3-phosphate O-acyltransferase 1
5. Water + PA(i-21:0/i-12:0) => DG(i-21:0/i-12:0/0:0) + Phosphate; catalyst: Lipin 2
6. DG(i-21:0/i-12:0/0:0) + Isododecanoyl-CoA => Coenzyme A + TG(i-21:0/i-12:0/i-12:0); catalyst: Diacylglycerol O-acyltransferase (Dgat1)

## Linked pathways
Glycolysis via Dihydroxyacetone phosphate

## Proteins
Glycerol-3-phosphate dehydrogenase [NAD(+)] (Gpd1l, D3ZAP9); Glycerol-3-phosphate acyltransferase 2, mitochondrial (Gpat2, D3ZI76); 1-acylglycerol-3-phosphate O-acyltransferase 1; Lipin 2; Diacylglycerol O-acyltransferase 1 (Dgat1, Q9ERM3)

## Metabolites
Coenzyme A; DG(i-21:0/i-12:0/0:0); Dihydroxyacetone phosphate; Glycerol 3-phosphate; Hydrogen Ion; Isododecanoyl-CoA; Isoheneicosanoyl-CoA; LPA(i-21:0/0:0); NAD; NADH; PA(i-21:0/i-12:0); Phosphate; TG(i-21:0/i-12:0/i-12:0); Water

## Description
A triglyceride (TG, triacylglycerol, TAG, or triacylglyceride) is an ester derived from glycerol and three fatty acids. Triglycerides are the main constituents of body fat in humans and other animals, as well as vegetable fat. They are also present in the blood to enable the bidirectional transference of adipose fat and blood glucose from the liver, and are a major component of human skin oils (Wikipedia). De novo biosynthesis of triglycerides is also known as the phosphatidic acid pathway, and it is mainly associated with the liver and adipose tissue. All membrane-localized enzymes are coloured dark green in the image. First, dihydroxyacetone phosphate (or glycerone phosphate) from glycolysis is used by the cytosolic enzyme glycerol-3-phosphate dehydrogenase [NAD(+)] to synthesize sn-glycerol 3-phosphate. Second, the mitochondrial outer membrane enzyme glycerol-3-phosphate acyltransferase esterifies an acyl-group to the sn-1 position of sn-glycerol 3-phosphate to form 1-acyl-sn-glycerol 3-phosphate (lysophosphatidic acid or LPA). The next three steps are localized to the endoplasmic reticulum membrane. The enzyme 1-acyl-sn-glycerol-3-phosphate acyltransferase converts LPA into phosphatidic acid (1,2-diacyl-sn-glycerol 3-phosphate) by esterifying an acyl-group to the sn-2 position of the glycerol backbone. Next, magnesium-dependent phosphatidate phosphatase catalyzes the conversion of phosphatidic acid into diacylglycerol. Last, the enzyme diacylglycerol O-acyltransferase synthesizes triacylglycerol from diacylglycerol and a fatty acyl-CoA.

Pathway: De Novo Triacylglycerol Biosynthesis TG(i-21:0/i-12:0/i-12:0) (SMP0107715, PW108756)